Glutathione metabolism in Azospirillum thiophilum
Subsystem of KBase model GCF_001305595.1, a genome-scale metabolic model of Azospirillum thiophilum. It holds 6 reactions and 11 genes.
The model file names no subsystems; reactions are grouped by the subsystem or pathway that their identifiers have in BiGG, VMH, KEGG or MetaCyc, so a group may be only a fragment of its pathway.

1. gamma-L-Glutamyl-L-cysteine:glycine ligase (ADP-forming) (rxn00351_c0), EC 6.3.2.3
   ATP + Glycine + gamma-Glutamylcysteine -> ADP + Phosphate + GSH + H+  (cytosol)
   Genes: AL072_RS04975

2. Glutathione:hydrogen-peroxide oxidoreductase (rxn00205_c0), EC 1.11.1.9
   H2O2 + 2 GSH -> 2 H2O + Oxidized glutathione  (cytosol)
   Genes: AL072_RS05035

3. glutathione:NADP+ oxidoreductase (rxn00086_c0), EC 1.6.4.2, 1.8.1.7
   NADP + 2 GSH <-> NADPH + H+ + Oxidized glutathione  (cytosol)
   Genes: AL072_RS21340

4. glutathione gamma-glutamylaminopeptidase (rxn00350_c0), EC 2.3.2.2, 3.4.19.13
   H2O + GSH <-> L-Glutamate + Cys-Gly  (cytosol)
   Genes: AL072_RS24100

5. L-Glutamate:L-cysteine gamma-ligase (ADP-forming) (rxn00646_c0), EC 6.3.2.2
   ATP + L-Glutamate + L-Cysteine -> ADP + Phosphate + H+ + gamma-Glutamylcysteine  (cytosol)
   Genes: AL072_RS00535

6. L-cysteinylglycine dipeptidase (rxn00650_c0), EC 3.4.11.1, 3.4.11.2, 3.4.11.23
   H2O + Cys-Gly <-> Glycine + L-Cysteine  (cytosol)
   Genes: (AL072_RS02220 and AL072_RS11230) or AL072_RS00040 or AL072_RS22490 or AL072_RS17995 or AL072_RS03560 or AL072_RS17995

Genes: AL072_RS04975, AL072_RS00535, AL072_RS02220, AL072_RS11230, AL072_RS00040, AL072_RS22490, AL072_RS17995, AL072_RS03560, AL072_RS05035, AL072_RS24100, AL072_RS21340